A KEGG organism pathway
Organism: Treponema pallidum subsp. pertenue Gauthier (Prokaryotes > Bacteria > Spirochaetota > Treponema)
Genes are placed on KEGG's reference pathway by orthology. The organism may not use every step.

[Reactions]
* NADP+ => NADPH. 6-Phospho-D-gluconate + NADP+ <=> D-Ribulose 5-phosphate + CO2 + NADPH + H+ (R01528, EC 1.1.1.44). Catalysed by 6-phosphogluconate dehydrogenase: gnd (TPEGAU_0331).
* NADP+ => NADPH. beta-D-Glucose 6-phosphate + NADP+ <=> D-Glucono-1,5-lactone 6-phosphate + NADPH + H+ (R02736, EC 1.1.1.363, 1.1.1.49). Catalysed by glucose-6-phosphate 1-dehydrogenase: zwf (TPEGAU_0478).

This pathway is Glutathione metabolism - Treponema pallidum subsp. pertenue Gauthier.
KEGG pathway tpg00480
Class: Metabolism > Metabolism of other amino acids
